iSbBS512_1146 (pascalaldo/bigg_models_data): Cofactor and Prosthetic Group Biosynthesis (part 1 of 2)
Organism: an organism or community that the file does not name
214 reactions and 166 genes.

- apoprotein + CoA -> H+ + Adenosine 3',5'-bisphosphate + acyl carrier protein in the cytosol. acyl-carrier protein synthase (EC 2.7.8.7), encoded by SbBS512_E3847 or SbBS512_E2928.
- L-Glutamine + chorismate -> L-Glutamate + 4-amino-4-deoxychorismate in the cytosol. 4-amino-4-deoxychorismate synthase (EC 2.6.1.85), encoded by SbBS512_E3736 and SbBS512_E2073.
- 4-amino-4-deoxychorismate -> 4-Aminobenzoate + Pyruvate + H+ in the cytosol. 4-aminobenzoate synthase (EC 4.1.3.38), encoded by SbBS512_E2228.
- 6-hydroxymethyl-dihydropterin pyrophosphate + 4-Aminobenzoate -> Dihydropteroate + Diphosphate in the cytosol. dihydropteroate synthase (EC 2.5.1.15), encoded by SbBS512_E3593.
- ATP + Dihydropteroate + L-Glutamate -> ADP + H+ + Phosphate + 7,8-Dihydrofolate in the cytosol. dihydrofolate synthase (EC 6.3.2.12, 6.3.2.17), encoded by SbBS512_E2693.
- H+ + 7,8-Dihydrofolate + NADPH <-> 5,6,7,8-Tetrahydrofolate + NADP+ in the cytosol. dihydrofolate reductase (EC 1.5.1.3), encoded by SbBS512_E1793 or SbBS512_E0042.
- H+ + Glyceraldehyde 3-phosphate + Pyruvate -> CO2 + 1-deoxy-D-xylulose 5-phosphate in the cytosol. 1-deoxy-D-xylulose 5-phosphate synthase (EC 2.2.1.7), encoded by SbBS512_E0341.
- 1-deoxy-D-xylulose 5-phosphate + H+ + NADPH -> 2-C-methyl-D-erythritol 4-phosphate + NADP+ in the cytosol. 1-deoxy-D-xylulose reductoisomerase (EC 1.1.1.267), encoded by SbBS512_E0166.
- CTP + H+ + 2-C-methyl-D-erythritol 4-phosphate -> 4-(cytidine 5'-diphospho)-2-C-methyl-D-erythritol + Diphosphate in the cytosol. 2-C-methyl-D-erythritol 4-phosphate cytidylyltransferase (EC 2.7.7.60), encoded by SbBS512_E3127.
- ATP + 4-(cytidine 5'-diphospho)-2-C-methyl-D-erythritol -> ADP + H+ + 2-phospho-4-(cytidine 5'-diphospho)-2-C-methyl-D-erythritol in the cytosol. 4-(cytidine 5'-diphospho)-2-C-methyl-D-erythritol kinase (EC 2.7.1.148), encoded by SbBS512_E1372.
- 2-phospho-4-(cytidine 5'-diphospho)-2-C-methyl-D-erythritol -> 2-C-methyl-D-erythritol 2,4-cyclodiphosphate + CMP in the cytosol. 2-C-methyl-D-erythritol 2,4-cyclodiphosphate synthase (EC 4.6.1.12), encoded by SbBS512_E3128.
- 2 Flavodoxin reduced + H+ + 2-C-methyl-D-erythritol 2,4-cyclodiphosphate -> 2 flavodoxin semi oxidized + H2O + 1-hydroxy-2-methyl-2-(E)-butenyl 4-diphosphate in the cytosol. 2C-methyl-D-erythritol 2,4 cyclodiphosphate dehydratase, encoded by (SbBS512_E3315 and SbBS512_E2890) or (SbBS512_E0566 and SbBS512_E2890).
- H+ + 1-hydroxy-2-methyl-2-(E)-butenyl 4-diphosphate + NADH -> Dimethylallyl diphosphate + H2O + NAD+ in the cytosol. 1-hydroxy-2-methyl-2-(E)-butenyl 4-diphosphate reductase (dmpp) (EC 1.17.1.2), encoded by SbBS512_E0033.
- Isopentenyl diphosphate + Dimethylallyl diphosphate -> Diphosphate + Geranyl diphosphate in the cytosol. dimethylallyltranstransferase (EC 2.5.1.1), encoded by SbBS512_E0342.
- Geranyl diphosphate + Isopentenyl diphosphate -> Farnesyl diphosphate + Diphosphate in the cytosol. geranyltranstransferase (EC 2.5.1.10), encoded by SbBS512_E0342.
- H2O + Protoheme + Farnesyl diphosphate -> Heme O + Diphosphate in the cytosol. Heme O synthase (EC 2.5.1.-), encoded by SbBS512_E0350.
- 5 Isopentenyl diphosphate + Farnesyl diphosphate -> all-trans-Octaprenyl diphosphate + 5 Diphosphate in the cytosol. Octaprenyl pyrophosphate synthase (EC 2.5.1.90), encoded by SbBS512_E3583.
- 1,4-Dihydroxy-2-naphthoate + H+ + all-trans-Octaprenyl diphosphate -> CO2 + 2-Demethylmenaquinol 8 + Diphosphate in the cytosol. 1,4-dihydroxy-2-naphthoate octaprenyltransferase (EC 2.5.1.74), encoded by SbBS512_E4412.
- S-Adenosyl-L-methionine + 2-Demethylmenaquinol 8 -> H+ + Menaquinol 8 + S-Adenosyl-L-homocysteine in the cytosol. S-adenosylmethione:2-demthylmenaquinole methyltransferase (menaquinone 8) (EC 2.1.1.163), encoded by SbBS512_E4305.
- 4-Hydroxybenzoate + all-trans-Octaprenyl diphosphate -> 3-Octaprenyl-4-hydroxybenzoate + Diphosphate in the cytosol. Hydroxybenzoate octaprenyltransferase (EC 2.5.1.39), encoded by SbBS512_E4557.
- H+ + 3-Octaprenyl-4-hydroxybenzoate -> CO2 + 2-Octaprenylphenol in the cytosol. Octaprenyl-hydroxybenzoate decarboxylase (EC 4.1.1.98), encoded by SbBS512_E4313 and SbBS512_E2689.
- 2-Octaprenylphenol + 0.5 O2 -> 2-Octaprenyl-6-hydroxyphenol in the cytosol. 2-Octaprenylphenol hydroxylase, encoded by SbBS512_E4307.
- S-Adenosyl-L-methionine + 2-Octaprenyl-6-hydroxyphenol -> H+ + 2-Octaprenyl-6-methoxyphenol + S-Adenosyl-L-homocysteine in the cytosol. 2-octaprenyl-6-hydroxyphenol methylase (EC 2.1.1.222), encoded by SbBS512_E2607.
- 0.5 O2 + 2-Octaprenyl-6-methoxyphenol -> 2-Octaprenyl-6-methoxy-1,4-benzoquinol in the cytosol. 2-octaprenyl-6-methoxyphenol hydroxylase, encoded by SbBS512_E3328.
- 2-Octaprenyl-6-methoxy-1,4-benzoquinol + S-Adenosyl-L-methionine -> 2-Octaprenyl-3-methyl-6-methoxy- 1,4-benzoquinol + H+ + S-Adenosyl-L-homocysteine in the cytosol. 2-Octaprenyl-6-methoxy-benzoquinol methylase (EC 2.1.1.201), encoded by SbBS512_E4305.
- 0.5 O2 + 2-Octaprenyl-3-methyl-6-methoxy- 1,4-benzoquinol -> 2-Octaprenyl-3-methyl-5-hydroxy-6-methoxy-1,4-benzoquinol in the cytosol. 2-Octaprenyl-3-methyl-6-methoxy-1,4-benzoquinol hydroxylase, encoded by SbBS512_E0585.
- S-Adenosyl-L-methionine + 2-Octaprenyl-3-methyl-5-hydroxy-6-methoxy-1,4-benzoquinol -> H+ + Ubiquinol-8 + S-Adenosyl-L-homocysteine in the cytosol. 3-Dimethylubiquinonol 3-methyltransferase (EC 2.1.1.64), encoded by SbBS512_E2607.
- 2 ATP + 2-Octaprenyl-3-methyl-6-methoxy- 1,4-benzoquinol + NAD+ + 3 H2O -> 2 ADP + 2 Phosphate + 3 H+ + NADH + 2-Octaprenyl-3-methyl-5-hydroxy-6-methoxy-1,4-benzoquinol in the cytosol. 2-Octaprenyl-3-methyl-6-methoxy-1,4-benzoquinol hydroxylase (anaerobic), no gene assigned.
- 2 ATP + 3 H2O + NAD+ + 2-Octaprenyl-6-methoxyphenol -> 2 ADP + 3 H+ + NADH + 2 Phosphate + 2-Octaprenyl-6-methoxy-1,4-benzoquinol in the cytosol. 2-octaprenyl-6-methoxyphenol hydroxylase (anaerobic), no gene assigned.
- 2 ATP + 2-Octaprenylphenol + 3 H2O + NAD+ -> 2 ADP + 3 H+ + 2-Octaprenyl-6-hydroxyphenol + NADH + 2 Phosphate in the cytosol. 2-Octaprenylphenol hydroxylase (anaerobic), no gene assigned.
- 8 Isopentenyl diphosphate + Farnesyl diphosphate -> Undecaprenyl diphosphate + 8 Diphosphate in the cytosol. Undecaprenyl diphosphate synthase (EC 2.5.1, 2.5.1.31, 2.5.1.), encoded by SbBS512_E0167.
- Isopentenyl diphosphate <-> Dimethylallyl diphosphate in the cytosol. isopentenyl-diphosphate D-isomerase (EC 5.3.3.2), encoded by SbBS512_E3308.
- H+ + 1-hydroxy-2-methyl-2-(E)-butenyl 4-diphosphate + NADH -> Isopentenyl diphosphate + H2O + NAD+ in the cytosol. 1-hydroxy-2-methyl-2-(E)-butenyl 4-diphosphate reductase (ipdp) (EC 1.17.1.2), encoded by SbBS512_E0033.
- NADH + 2-C-methyl-D-erythritol 2,4-cyclodiphosphate -> H2O + 1-hydroxy-2-methyl-2-(E)-butenyl 4-diphosphate + NAD+ in the cytosol. 2C methyl D erythritol 2 4 cyclodiphosphate dehydratase, encoded by SbBS512_E2890.
- O-Phospho-4-hydroxy-L-threonine + NAD+ + 1-deoxy-D-xylulose 5-phosphate -> CO2 + H+ + 2 H2O + NADH + Pyridoxine 5'-phosphate + Phosphate in the cytosol. Pyridoxine 5'-phosphate synthase, encoded by SbBS512_E0046 and SbBS512_E2929.
- Pyridoxine 5'-phosphate + NAD+ -> Pyridoxal 5'-phosphate + H+ + NADH in the cytosol. pyridoxine 5'-phosphate oxidase (anaerboic, no gene assigned.
- D-Alanine + Pyridoxal 5'-phosphate -> Pyridoxamine 5'-phosphate + Pyruvate in the cytosol. D-alanine transaminase, encoded by SbBS512_E2916 or SbBS512_E2461.
- Pyridoxamine 5'-phosphate + H2O -> Pyridoxamine + Phosphate in the cytosol. hypothetical enyme (EC 3.1.3.74), no gene assigned.
- Pyridoxamine + ATP -> ADP + Pyridoxamine 5'-phosphate + H+ in the cytosol. pyridoxamine kinase (EC 2.7.1.35), encoded by SbBS512_E2791.
- O2 + Pyridoxamine 5'-phosphate + H2O -> Hydrogen peroxide + Pyridoxal 5'-phosphate + Ammonium in the cytosol. pyridoxamine 5'-phosphate oxidase (EC 1.4.3.5), encoded by SbBS512_E1830.
- L-Alanine + Pyridoxal 5'-phosphate -> Pyridoxamine 5'-phosphate + Pyruvate in the cytosol. alanine transaminase, encoded by SbBS512_E2461 or SbBS512_E2916.
- Pyridoxal 5'-phosphate + H2O -> Pyridoxal + Phosphate in the cytosol. Pyridoxal 5-phosphate phosphatase (EC 3.1.3.74), encoded by SbBS512_E0369 or SbBS512_E4293 or SbBS512_E0687.
- Pyridoxal + ATP -> ADP + Pyridoxal 5'-phosphate + H+ in the cytosol. pyridoxal kinase (EC 2.7.1.35), encoded by SbBS512_E2791.
- Pyridoxine 5'-phosphate + O2 -> Hydrogen peroxide + Pyridoxal 5'-phosphate in the cytosol. pyridoxine 5'-phosphate oxidase (EC 1.4.3.5), encoded by SbBS512_E1830.
- H2O + Pyridoxine 5'-phosphate -> Pyridoxine + Phosphate in the cytosol. Pyridoxine 5-phosphate phosphatase (EC 3.1.3.74), encoded by SbBS512_E0687.
- Pyridoxine + ATP -> ADP + H+ + Pyridoxine 5'-phosphate in the cytosol. pyridoxine kinase (EC 2.7.1.35), encoded by SbBS512_E2791.
- ATP + L-Cysteine + L-Glutamate -> ADP + H+ + gamma-L-Glutamyl-L-cysteine + Phosphate in the cytosol. gamma-glutamylcysteine synthetase (EC 6.3.2.2), encoded by SbBS512_E3188.
- ATP + gamma-L-Glutamyl-L-cysteine + Glycine -> ADP + Reduced glutathione + H+ + Phosphate in the cytosol. glutathione synthetase (EC 6.3.2.3), encoded by SbBS512_E3379.
- Formaldehyde + Reduced glutathione <-> hydroxymethylglutathione in the cytosol. formaldehyde glutathione ligase (spontaneous) (EC 4.4.1.22), spontaneous (no gene).
- hydroxymethylglutathione + NAD+ <-> H+ + S-Formylglutathione + NADH in the cytosol. formaldehyde dehydrogenase (EC 1.1.1, 1.1.1.284), encoded by SbBS512_E0271.
- H2O + S-Formylglutathione -> Reduced glutathione + Formate + H+ in the cytosol. S-Formylglutathione hydralase (EC 3.1.2.12), encoded by SbBS512_E0812 or SbBS512_E0269.
- H+ + Oxidized glutathione + NADPH <-> 2 Reduced glutathione + NADP+ in the cytosol. glutathione oxidoreductase (EC 1.8.1.7), encoded by SbBS512_E3822.
- ATP + L-Glutamate + tRNA (Glu) -> AMP + L-Glutamyl-tRNA(Glu) + Diphosphate in the cytosol. Glutamyl-tRNA synthetase (EC 6.1.1, 6.1.1.17, 6.1.1.24), encoded by SbBS512_E2779.
- H+ + NADPH + L-Glutamyl-tRNA(Glu) -> L-Glutamate 1-semialdehyde + NADP+ + tRNA (Glu) in the cytosol. glutamyl-tRNA reductase (EC 1.2.1.70), encoded by SbBS512_E1374.
- L-Glutamate 1-semialdehyde <-> 5-Amino-4-oxopentanoate in the cytosol. glutamate-1-semialdehyde aminotransferase (EC 5.4.3.8), encoded by SbBS512_E0146.
- 2 5-Amino-4-oxopentanoate -> Porphobilinogen + H+ + 2 H2O in the cytosol. porphobilinogen synthase (EC 4.2.1.24), encoded by SbBS512_E0284.
- 4 Porphobilinogen + H2O -> Hydroxymethylbilane + 4 Ammonium in the cytosol. hydroxymethylbilane synthase (EC 2.5.1.61, 4.3.1.8), encoded by SbBS512_E4264.
- Hydroxymethylbilane -> Uroporphyrinogen III + H2O in the cytosol. uroporphyrinogen-III synthase (EC 4.2.1.75), encoded by SbBS512_E4263.
- Uroporphyrinogen III + 2 S-Adenosyl-L-methionine -> H+ + dihydrosirohydrochlorin + 2 S-Adenosyl-L-homocysteine in the cytosol. uroporphyrinogen methyltransferase (EC 2.1.1.107), encoded by SbBS512_E4262 or SbBS512_E3744.
- NAD+ + dihydrosirohydrochlorin -> sirohydrochlorin + H+ + NADH in the cytosol. sirohydrochlorin dehydrogenase (NAD) (EC 1.3.1.76), encoded by SbBS512_E3744.
- sirohydrochlorin + Fe2+ -> Siroheme + 3 H+ in the cytosol. sirohydrochlorin ferrochelatase (EC 4.99.1.4), encoded by SbBS512_E3744.
- Co2+ + dihydrosirohydrochlorin -> 2 H+ + Cobalt-precorrin-2 in the cytosol. Sirohydrochlorin cobaltochelatase (EC 4.99.1.3), encoded by SbBS512_E3744.
- Uroporphyrinogen III + 4 H+ -> 4 CO2 + Coproporphyrinogen III in the cytosol. uroporphyrinogen decarboxylase (uroporphyrinogen III) (EC 4.1.1.37), encoded by SbBS512_E4488.
- O2 + Coproporphyrinogen III + 2 H+ -> Protoporphyrinogen IX + 2 H2O + 2 CO2 in the cytosol. coproporphyrinogen oxidase (O2 required) (EC 1.3.3.3), encoded by SbBS512_E2808.
- 1.5 O2 + Protoporphyrinogen IX -> Protoporphyrin + 3 H2O in the cytosol. protoporphyrinogen oxidase (aerobic) (EC 1.3.3.4), encoded by SbBS512_E4320.
- Protoporphyrin + Fe2+ -> Protoheme + 2 H+ in the cytosol. Ferrochelatase (EC 4.99.1.1), encoded by SbBS512_E0408.
- Protoporphyrinogen IX + 3 Fumarate -> Protoporphyrin + 3 Succinate in the cytosol. protoporphyrinogen oxidase (anaerobic) (EC 1.3.3.4), encoded by SbBS512_E4320.
- Coproporphyrinogen III + 2 S-Adenosyl-L-methionine -> 2 CO2 + 2 5'-Deoxyadenosine + Protoporphyrinogen IX + 2 L-Methionine in the cytosol. Oxygen Independent coproporphyrinogen-III oxidase (EC 1.3.98.3, 1.3.99.22), encoded by SbBS512_E4342.
- 5'-Deoxyadenosine + H2O -> 5'-deoxyribose + Adenine in the cytosol. 5'-deoxyadenosine nuclosidase, encoded by SbBS512_E0151.
- 2-Oxo-3-hydroxy-4-phosphobutanoate + L-Glutamate <-> O-Phospho-4-hydroxy-L-threonine + 2-Oxoglutarate in the cytosol. O-Phospho-4-hydroxy-L-threonine:2-oxoglutarate aminotransferase (EC 2.6.1.52), encoded by SbBS512_E2421.
- Isochorismate + H+ + 2-Oxoglutarate -> CO2 + 2-succinyl-5-enolpyruvyl-6-hydroxy-3-cyclohexene-1-carboxylate in the cytosol. 2-succinyl-5-enolpyruvyl-6-hydroxy-3-cyclohexene-1-carboxylate synthase (EC 2.2.1.9), encoded by SbBS512_E2643.
- 2-succinyl-5-enolpyruvyl-6-hydroxy-3-cyclohexene-1-carboxylate -> 2-Succinyl-6-hydroxy-2,4-cyclohexadiene-1-carboxylate + Pyruvate in the cytosol. 2-succinyl-6-hydroxy-2,4-cyclohexadiene 1-carboxylate synthase (EC 4.2.99.20), encoded by SbBS512_E2642.
- 2-Succinyl-6-hydroxy-2,4-cyclohexadiene-1-carboxylate -> o-Succinylbenzoate + H2O in the cytosol. O-succinylbenzoate-CoA synthase (EC 4.2.1.113), encoded by SbBS512_E2640.
- ATP + CoA + o-Succinylbenzoate -> AMP + O-Succinylbenzoyl-CoA + Diphosphate in the cytosol. o-succinylbenzoate-CoA ligase (EC 6.2.1.26), encoded by SbBS512_E2639.
- H+ + O-Succinylbenzoyl-CoA -> H2O + 1,4-dihydroxy-2-napthoyl-CoA in the cytosol. 1,4-dihydroxy-2-napthoyl-CoA synthase, encoded by SbBS512_E2641.
- H2O + 1,4-dihydroxy-2-napthoyl-CoA -> 1,4-Dihydroxy-2-naphthoate + H+ + CoA in the cytosol. 1,4-dihydroxy-2-napthoyl-CoA thioesterase, encoded by SbBS512_E0658.
- O-Succinylbenzoyl-CoA -> 1,4-Dihydroxy-2-naphthoate + CoA in the cytosol. naphthoate synthase (EC 4.1.3.36), encoded by SbBS512_E2641.
- O-Phospho-4-hydroxy-L-threonine + H2O -> Phosphate + 4-Hydroxy-L-threonine in the cytosol. 4-Hydroxy-L-threonine synthase (EC 4.2.3, 4.2.3.1), encoded by SbBS512_E0004.
- 4-Hydroxy-L-threonine + ATP -> ADP + O-Phospho-4-hydroxy-L-threonine + H+ in the cytosol. 4-Hydroxy-L-threonine kinase (EC 2.7.1), encoded by SbBS512_E0003.
- Adenosyl cobinamide + ATP -> ADP + H+ + Adenosyl cobinamide phosphate in the cytosol. Adenosyl cobinamide kinase (EC 2.7.1.156), encoded by SbBS512_E0963.
- GTP + H+ + Adenosyl cobinamide phosphate -> Adenosine-GDP-cobinamide + Diphosphate in the cytosol. Adenosyl cobinamide phosphate guanyltransferase (EC 2.7.7.62), encoded by SbBS512_E0963.
- Adenosine-GDP-cobinamide + N1-(alpha-D-ribosyl)-5,6-dimethylbenzimidazole -> GMP + H+ + Adenosylcobalamin in the cytosol. Adenosylcobalamin 5'-phosphate synthase (EC 2.7.8.26), encoded by SbBS512_E0966.
- Adenosine-GDP-cobinamide + N1-(5-Phospho-alpha-D-ribosyl)-5,6-dimethylbenzimidazole -> GMP + H+ + Adenosylcobalamin-phosphate in the cytosol. Adenosylcobalamin phosphate synthase, encoded by SbBS512_E0966.
- H2O + 5-amino-1-(5-phospho-D-ribosyl)imidazole + NAD+ -> NADH + 2 Formate + 4-Amino-2-methyl-5-phosphomethylpyrimidine + 3 H+ in the cytosol. 4-amino-2-methyl-5-phosphomethylpyrimidine synthetase, encoded by SbBS512_E4485.
- 4-Amino-2-methyl-5-phosphomethylpyrimidine + ATP -> ADP + 2-Methyl-4-amino-5-hydroxymethylpyrimidine diphosphate in the cytosol. phosphomethylpyrimidine kinase (EC 2.7.4.7), encoded by SbBS512_E1135.
- H2O + 2-Methyl-4-amino-5-hydroxymethylpyrimidine diphosphate -> 4-Amino-2-methyl-5-phosphomethylpyrimidine + H+ + Phosphate in the cytosol. 2-Methyl-4-amino-5-hydroxymethylpyrimidine diphosphatase, encoded by SbBS512_E0369 or SbBS512_E1312.
- H+ + 2-Methyl-4-amino-5-hydroxymethylpyrimidine diphosphate + 4-Methyl-5-(2-phosphoethyl)-thiazole -> Thiamin monophosphate + Diphosphate in the cytosol. thiamine-phosphate diphosphorylase (EC 2.5.1.3), encoded by SbBS512_E4484.
- Thiamin monophosphate + ATP -> ADP + Thiamine diphosphate in the cytosol. thiamine-phosphate kinase (EC 2.7.4.16), encoded by SbBS512_E0338.
- H2O + Thiamine diphosphate -> Thiamin monophosphate + H+ + Phosphate in the cytosol. thiamin pyrophosphatase (EC 3.6.1, 3.6.1.-, 3.6.1.15), encoded by SbBS512_E1312.
- ADP + H+ + Thiamine diphosphate -> adenosine thiamine triphosphate + Phosphate in the cytosol. ThDP adenylyl transferase (EC 2.7.7), no gene assigned.
- H+ + L-Aspartate -> CO2 + beta-Alanine in the cytosol. aspartate 1-decarboxylase (EC 4.1.1.11, 4.1.1.15), encoded by SbBS512_E0124.
- ATP + (R)-Pantoate + beta-Alanine -> AMP + (R)-Pantothenate + H+ + Diphosphate in the cytosol. pantothenate synthase (EC 6.3.2.1), encoded by SbBS512_E0126.
- (R)-Pantothenate + ATP -> ADP + H+ + D-4'-Phosphopantothenate in the cytosol. pantothenate kinase (EC 2.7.1.33), encoded by SbBS512_E4462.
- L-Cysteine + CTP + D-4'-Phosphopantothenate -> CMP + N-((R)-4-Phosphopantothenoyl)-L-cysteine + H+ + Diphosphate in the cytosol. phosphopantothenate-cysteine ligase (EC 6.3.2.5), encoded by SbBS512_E4064.
- N-((R)-4-Phosphopantothenoyl)-L-cysteine + H+ -> Pantetheine 4'-phosphate + CO2 in the cytosol. phosphopantothenoylcysteine decarboxylase (EC 4.1.1.36), encoded by SbBS512_E4064.
- Pantetheine 4'-phosphate + ATP + H+ -> Dephospho-CoA + Diphosphate in the cytosol. pantetheine-phosphate adenylyltransferase (EC 2.7.7.3), encoded by SbBS512_E4059.
- ATP + Dephospho-CoA -> ADP + H+ + CoA in the cytosol. dephospho-CoA kinase (EC 2.7.1.24), encoded by SbBS512_E0096.
- Dephospho-CoA + ATP -> 2'-(5''-triphosphoribosyl)-3'-dephospho-CoA + Adenine in the cytosol. triphosphoribosyl-dephospho-CoA synthase (EC 2.4.2.52), encoded by SbBS512_E0527.
- Ubiquinone-8 + L-Aspartate -> Iminoaspartate + H+ + Ubiquinol-8 in the cytosol. L-aspartate oxidase, encoded by nadB.
- Iminoaspartate + Dihydroxyacetone phosphate -> 2 H2O + Phosphate + Quinolinate in the cytosol. quinolinate synthase (EC 2.5.1.72), encoded by SbBS512_E0671.
- 5-Phospho-alpha-D-ribose 1-diphosphate + 2 H+ + Quinolinate -> Nicotinate D-ribonucleotide + CO2 + Diphosphate in the cytosol. nicotinate-nucleotide diphosphorylase (carboxylating) (EC 2.4.2.19), encoded by SbBS512_E0102.
- Nicotinate D-ribonucleotide + 5,6-Dimethylbenzimidazole -> N1-(5-Phospho-alpha-D-ribosyl)-5,6-dimethylbenzimidazole + H+ + Nicotinate in the cytosol. Nicotinate-nucleotide dimethylbenzimidazole phosphoribosyltransferase (EC 2.4.2.21), encoded by SbBS512_E0967.
- Nicotinate + ATP + 5-Phospho-alpha-D-ribose 1-diphosphate + H2O -> ADP + Phosphate + Nicotinate D-ribonucleotide + Diphosphate in the cytosol. nicotinic acid mononucleotide pyrophosphorylase (EC 6.3.4.21), encoded by SbBS512_E2387.
- L-Aspartate + Menaquinone 8 -> Iminoaspartate + H+ + Menaquinol 8 in the cytosol. L-aspartate oxidase, encoded by nadB.
- L-Aspartate + Fumarate -> Iminoaspartate + H+ + Succinate in the cytosol. L-aspartate oxidase (EC 1.5.99), encoded by nadB.
- O2 + L-Aspartate -> Hydrogen peroxide + Iminoaspartate + H+ in the cytosol. L-aspartate oxidase (EC 1.4.3.16), encoded by nadB.
- chorismate -> 4-Hydroxybenzoate + Pyruvate in the cytosol. Chorismate pyruvate lyase (EC 4.1.3.40), encoded by SbBS512_E4558.